LF_bin_17_pep (JianfengLiu1/Biohydrogen_GEMs_iMeta): Aromatic Compound degradation
Organism: an organism or community that the file does not name
3 reactions.
The model file names no subsystems; reactions are grouped by the subsystem or pathway that their identifiers have in BiGG, VMH, KEGG or MetaCyc, so a group may be only a fragment of its pathway.

1. Benzoylsuccinyl-CoA thiolase (BSCT)
   CoA + 4 H+ + O-Succinylbenzoyl-CoA <-> Benzoyl-CoA + Succinyl-CoA  (cytosol)

2. Succinyl:benzoate CoA transferase (SUCBZT1)
   Benzoate + 4 H+ + Succinyl-CoA <-> Benzoyl-CoA + Succinate  (cytosol)

3. Benzaldehyde dehydrogenase (BZDH), EC 1.2.1.28, 1.2.1.29
   Benzaldehyde + H2O + NAD+ -> Benzoate + 2 H+ + NADH  (cytosol)